Beta-alanine metabolism in Bradyrhizobium yuanmingense CCBAU 25021
Subsystem of AGORA2 Bradyrhizobium yuanmingense CCBAU 25021, a genome-scale metabolic model of Bradyrhizobium yuanmingense CCBAU 25021, version 2.01. It holds 4 reactions and 6 genes.

reaction | equation | compartment | EC | gene rule | PMID
Aminobutyraldehyde Dehydrogenase | 4-Aminobutanal + H2O + NAD+ => 4-Aminobutanoate + 2 H+ + NADH | cytosol | 1.2.1.-, 1.2.1.19, 1.2.1.3 | IC68_RS27375 or IC68_RS02140 or IC68_RS15865 or IC68_RS15820 or IC68_RS18375 | -
4-Aminobutyraldehyde:nad[c]+ oxidoreductase | 4-Aminobutanal + H2O + NADP+ <=> 4-Aminobutanoate + 2 H+ + NADPH | cytosol | 1.2.1.3 | IC68_RS15865 or IC68_RS02140 or IC68_RS18375 or IC68_RS15820 or IC68_RS27375 | -
Beta-Aminopropion Aldehyde:NAD+ Oxidoreductase | beta-Aminopropion aldehyde + H2O + NAD+ => beta-alanine + 2 H+ + NADH | cytosol | - | IC68_RS27375 or IC68_RS02140 or IC68_RS15865 or IC68_RS15820 or IC68_RS18375 | -
B-alanine-pyruvate aminotransferase | beta-alanine + Pyruvate <=> L-alanine + 3-oxopropanoate | cytosol | 2.6.1.18 | IC68_RS21740 | -

Genes: IC68_RS27375, IC68_RS02140, IC68_RS15865, IC68_RS15820, IC68_RS18375, IC68_RS21740